One subsystem of 1196174.3 (emmamglass/PATHGENN), a genome-scale metabolic model of Listeria monocytogenes serotype 4b str. 02-6679: 27 reactions and 38 genes.
The model file names no subsystems; reactions are grouped by the subsystem or pathway that their identifiers have in BiGG, VMH, KEGG or MetaCyc, so a group may be only a fragment of its pathway.
Identifiers like fnu:FN1057 are KEGG genes, often of other species, which seem to stand in for this genome's matching genes.

1. Acetyl-Coa:Putrescine N-Acetyltransferase, EC 2.3.1.57
   Acetyl-CoA + Putrescine => N-Acetylputrescine + CoA + H+  (cytosol)
   Genes: fnu:FN1057 or ptq:P700755_000343 or aarg:Aargi30884_21960 or cbol:CGC65_18015 or lmf:LMOf2365_2374 or zpr:ZPR_3595 or lmf:LMOf2365_0009

2. D-Aspartate:2-oxoglutarate aminotransferase, EC 2.6.1.21
   D-Aspartate + 4-Hydroxy-2-oxoglutarate <=> Oxaloacetate + 4-Hydroxy-L-glutamate  (cytosol)
   Genes: lmf:LMOf2365_1641

3. 2-N-acetyl-L-ornithine:2-oxoglutarate 5-aminotransferase, EC 2.6.1.11
   N-Acetylornithine + 2-Oxoglutarate <=> 2-Acetamido-5-oxopentanoate + L-Glutamate  (cytosol)
   Genes: lmf:LMOf2365_1610

4. L-erythro-4-Hydroxyglutamate:2-oxoglutarate aminotransferase, EC 2.6.1.1, 2.6.1.23
   (2S,4R)-2-amino-4-hydroxypentanedioate + 2-Oxoglutarate <=> (2R)-2-hydroxy-4-oxopentanedioate + L-Glutamate  (cytosol)
   Genes: lmf:LMOf2365_1926 or pfu:PF0522

5. ATP-L-glutamate 5-phosphotransferase, EC 2.7.2.11
   ATP + L-Glutamate <=> L-Glutamyl 5-phosphate + ADP  (cytosol)
   Genes: lmf:LMOf2365_1277

6. Glutamate-5-Semialdehyde Dehydrogenase, Glyoxysome, EC 1.2.1.41
   NADPH + H+ + L-Glutamyl 5-phosphate => L-Glutamate5-semialdehyde + NADP + Phosphate  (cytosol)
   Genes: lmf:LMOf2365_1276

7. 2-N-acetyl-L-ornithine:L-glutamate N-acetyltransferase, EC 2.3.1.35
   L-Glutamate + N-Acetylornithine <=> Ornithine + N-Acetyl-L-glutamate  (cytosol)
   Genes: lmc:Lm4b_01601

8. Carbamoyl-phosphate:L-ornithine carbamoyltransferase, EC 2.1.3.3
   Ornithine + Carbamoylphosphate => Phosphate + H+ + Citrulline  (cytosol)
   Genes: kcr:Kcr_0501 or lmoj:LM220_19770

9. L-Ornithine Ammonia-Lyase (Cyclizing; L-Proline-Forming), EC 4.3.1.12
   Ornithine => L-Proline + NH3  (cytosol)
   Genes: car:cauri_1343

10. 1-pyrroline-5-carboxylate reductase, EC 1.5.1.2
   L-Proline + NADP <=> 1-Pyrroline-5-carboxylate + NADPH + 2 H+  (cytosol)
   Genes: lmf:LMOf2365_0408 or lmf:LMOf2365_1406 or fpla:A4U99_07255

11. 1-pyrroline-5-carboxylate reductase, EC 1.5.1.2
   NAD + L-Proline <=> NADH + 2 H+ + 1-Pyrroline-5-carboxylate  (cytosol)
   Genes: lmf:LMOf2365_0408 or lmf:LMOf2365_1406 or fpla:A4U99_07255

12. Proline Racemase, EC 5.1.1.4
   L-Proline => D-Proline  (cytosol)
   Genes: hdi:HDIA_0807

13. ACETYLGLUTKIN-RXN, EC 2.7.2.8
   N-Acetyl-L-glutamate + ATP <=> ADP + n-acetylglutamyl-phosphate  (cytosol)
   Genes: lmf:LMOf2365_1611

14. N-Acetyl-G-Glutamyl-Phosphate Reductase, Irreversible, Mitochondrial, EC 1.2.1.38
   n-acetylglutamyl-phosphate + NADPH + H+ <=> NADP + Phosphate + 2-Acetamido-5-oxopentanoate  (cytosol)
   Genes: lmf:LMOf2365_1613

15. Amino-Acid N-Acetyltransferase, EC 2.3.1.1
   Acetyl-CoA + L-Glutamate => CoA + H+ + N-Acetyl-L-glutamate  (cytosol)
   Genes: lmc:Lm4b_01601

16. 4-Guanidinobutanamide amidohydrolase, EC 3.5.1.4
   4-Guanidinobutanamide + H2O => 4-Guanidinobutanoate + NH3  (cytosol)
   Genes: lmv:Y193_11535 or lagg:B0E33_10030 or lmc:Lm4b_02570 or fbt:D770_25305

17. HPROa, EC 1.5.1.2
   trans-4-Hydroxy-L-proline + NAD <=> 3-Hydroxy-L-1-pyrroline-5-carboxylate + NADH + 2 H+  (cytosol)
   Genes: lmf:LMOf2365_0408 or lmf:LMOf2365_1406 or fpla:A4U99_07255

18. L-hydroxyproline dehydrogenase (NADP), EC 1.5.1.2
   NADP + trans-4-Hydroxy-L-proline <=> NADPH + 2 H+ + 3-Hydroxy-L-1-pyrroline-5-carboxylate  (cytosol)
   Genes: lmf:LMOf2365_0408 or lmf:LMOf2365_1406 or fpla:A4U99_07255

19. ARGDC, EC 4.1.1.19
   L-Arginine + H+ <=> Agmatine + CO2  (cytosol)
   Genes: spor:SporoP33_09465

20. AGMATINE-DEIMINASE-RXN, EC 3.5.3.12
   H2O + Agmatine => N-Carbamoylputrescine + NH3  (cytosol)
   Genes: lmf:LMOf2365_0049 or lmf:LMOf2365_0047

21. Creatinine amidohydrolase, EC 3.5.2.10
   Creatinine + H2O <=> Creatine  (cytosol)
   Genes: lmp:MUO_13215 or crs:FQB35_12790

22. ATP:creatine N-phosphotransferase, EC 2.7.3.2
   ATP + Creatine <=> Phosphocreatine + ADP + H+  (cytosol)
   Genes: opr:Ocepr_1794

23. Urea-1-carboxylate amidohydrolase, EC 3.5.1.54
   Allophanate + H2O + 3 H+ => 2 CO2 + 2 NH3  (cytosol)
   Genes: ndp:E2C04_14660

24. rxn05124, EC 1.4.3.-, 1.4.3.M3
   gamma-L-Glutamylputrescine + H2O + O2 => gamma-glutamyl-gamma-butyraldehyde + NH3 + H2O2  (cytosol)
   Genes: bac:BamMC406_5161

25. ARGININE-DEIMINASE-RXN, EC 3.5.3.6
   H2O + L-Arginine => NH3 + Citrulline  (cytosol)
   Genes: lmog:BN389_00530

26. Creatinine iminohydrolase, EC 3.5.4.1, 3.5.4.21
   H2O + H+ + Creatinine <=> N-Methylhydantoin + NH3  (cytosol)
   Genes: sfa:Sfla_2548

27. N-Methylimidazolidine-2,4-dione amidohydrolase (ATP-hydrolysing), EC 3.5.2.14
   N-Methylhydantoin + 2 H2O + ATP => N-Carbamoylsarcosine + ADP + Phosphate + 2 H+  (cytosol)
   Genes: osg:BST96_03970

Genes: fnu:FN1057, ptq:P700755_000343, aarg:Aargi30884_21960, cbol:CGC65_18015, lmf:LMOf2365_2374, zpr:ZPR_3595, lmf:LMOf2365_0009, osg:BST96_03970, lmf:LMOf2365_1641, lmf:LMOf2365_1610, lmf:LMOf2365_1613, lmf:LMOf2365_1926, pfu:PF0522, lmv:Y193_11535, lagg:B0E33_10030, lmc:Lm4b_02570, fbt:D770_25305, lmf:LMOf2365_0408, lmf:LMOf2365_1406, fpla:A4U99_07255, spor:SporoP33_09465, lmp:MUO_13215, crs:FQB35_12790, ndp:E2C04_14660, opr:Ocepr_1794, lmf:LMOf2365_1277, kcr:Kcr_0501, lmoj:LM220_19770, lmf:LMOf2365_1611, hdi:HDIA_0807, bac:BamMC406_5161, lmc:Lm4b_01601, lmf:LMOf2365_1276, lmf:LMOf2365_0049, lmf:LMOf2365_0047, lmog:BN389_00530, car:cauri_1343, sfa:Sfla_2548

Subsystem: Arginine and proline metabolism